One subsystem of Path2Models BMID000000140333, a genome-scale metabolic model of Phycisphaera mikurensis (strain NBRC 102666 / KCTC 22515 / FYK2301M01): 15 reactions and 12 genes.
The model assigns no subsystems; reactions are grouped by the KEGG pathway of their KEGG reaction, so a group may be only a fragment of its pathway. Arrows are two-way because the pipeline did not curate directions.

1. alpha-D-Glucose 6-phosphate ketol-isomerase, EC 5.3.1.9
   beta-D-fructofuranose 6-phosphate(2-) <=> alpha-D-glucose 6-phosphate(2-)  (intracellular)
   Genes: PSMK_27490
   KEGG R02740

2. ATP:alpha-D-glucose 6-phosphotransferase, EC 2.7.1.1, 2.7.1.2
   H(+) + alpha-D-glucose 6-phosphate(2-) + ADP <=> ATP + alpha-D-glucose  (intracellular)
   Genes: PSMK_28480
   KEGG R01786

3. sucrose alpha-glucohydrolase, EC 3.2.1.20, 3.2.1.21, 3.2.1.22, 3.2.1.26, 3.2.1.48
   sucrose + H2O <=> beta-D-fructofuranose + alpha-D-glucose  (intracellular)
   Genes: PSMK_09430
   KEGG R00802, R06088

4. 1,4-alpha-D-Glucan glucohydrolase, EC 3.2.1.10, 3.2.1.3
   starch + H2O <=> starch + alpha-D-glucose  (intracellular)
   Genes: PSMK_13400
   KEGG R01790, R01791

5. 1,4-alpha-D-Glucan glucanohydrolase, EC 3.2.1.1
   starch <=> starch + H2O  (intracellular)
   Genes: PSMK_01280
   KEGG R02108, R06209

6. alpha-D-Glucose 6-phosphate phosphohydrolase, EC 3.1.3.9
   H2O + alpha-D-glucose 6-phosphate(2-) <=> phosphate + alpha-D-glucose  (intracellular)
   Genes: PSMK_28480
   KEGG R01788

7. ATP:D-fructose 6-phosphotransferase, EC 2.7.1.1, 2.7.1.4
   H(+) + ADP + beta-D-fructofuranose 6-phosphate(2-) <=> beta-D-fructofuranose + ATP  (intracellular)
   Genes: PSMK_03910
   KEGG R00760, R00867

8. Sucrose 6-phosphate fructohydrolase, EC 3.2.1.26, 3.2.1.-
   H2O + Sucrose 6-phosphate <=> beta-D-fructofuranose + alpha-D-glucose 6-phosphate(2-)  (intracellular)
   Genes: PSMK_09430
   KEGG R03921

9. UDPglucose:D-glucose-6-phosphate 1-alpha-D-glucosyltransferase, EC 2.4.1.15
   H(+) + UDP + alpha,alpha-trehalose 6-phosphate(2-) <=> alpha-D-glucose 6-phosphate(2-) + UDP-D-glucose(2-)  (intracellular)
   Genes: PSMK_18560
   KEGG R02737, R06226

10. UDP-glucose:NAD+ 6-oxidoreductase, EC 1.1.1.22
   H2O + UDP-D-glucose(2-) + 2 NAD(+) <=> 3 H(+) + 2 NADH(2-) + UDP-alpha-D-glucuronate(3-)  (intracellular)
   Genes: PSMK_01450
   KEGG R00286

11. UDP-glucuronate 4-epimerase, EC 5.1.3.6
   UDP-alpha-D-galacturonate <=> UDP-alpha-D-glucuronate(3-)  (intracellular)
   Genes: PSMK_27050
   KEGG R01385

12. UDP-glucose:glycogen 4-alpha-D-glucosyltransferase, EC 2.4.1.11
   UDP + linear maltodextrin <=> UDP-D-glucose(2-) + linear maltodextrin  (intracellular)
   Genes: PSMK_02050
   KEGG R00292, R06051

13. CTP:alpha-D-glucose-1-phosphate cytidylyltransferase, EC 2.7.7.33
   H(+) + diphosphate(3-) + CDP-D-glucose(2-) <=> H(+) + CTP(3-) + alpha-D-glucose 1-phosphate(2-)  (intracellular)
   Genes: PSMK_02730
   KEGG R00956

14. Trehalose-6-phosphate phosphohydrolase, EC 3.1.3.12
   H2O + alpha,alpha-trehalose 6-phosphate(2-) <=> alpha,alpha-trehalose + phosphate  (intracellular)
   Genes: PSMK_18560
   KEGG R02778, R06228

15. 1,4-(1,3;1,4)-beta-D-Glucan 4-glucanohydrolase, EC 3.2.1.4, 3.2.1.91
   H2O + Cellulose <=> cellobiose + Cellulose  (intracellular)
   Genes: PSMK_12750
   KEGG R02886

Genes: PSMK_27490, PSMK_28480, PSMK_01450, PSMK_03910, PSMK_09430, PSMK_12750, PSMK_02730, PSMK_27050, PSMK_18560, PSMK_02050, PSMK_01280, PSMK_13400

Subsystem: Starch and sucrose metabolism